# Cardiolipin Biosynthesis CL(a-15:0/17:0/18:0/i-21:0) (SMP0224445)

Organism: Homo sapiens
Category: Metabolite Pathway / Metabolic

## Description
Cardiolipin (CL) is an important component of the inner mitochondrial membrane where it constitutes about 20% of the total lipid composition. It is essential for the optimal function of numerous enzymes that are involved in mitochondrial energy metabolism (Wikipedia). Cardiolipin biosynthesis occurs mainly in the mitochondria, but there also exists an alternative synthesis route for CDP-diacylglycerol that takes place in the endoplasmic reticulum. This second route may supplement this pathway. All membrane-localized enzymes are coloured dark green in the image. First, dihydroxyacetone phosphate (or glycerone phosphate) from glycolysis is used by the cytosolic enzyme glycerol-3-phosphate dehydrogenase [NAD(+)] to synthesize sn-glycerol 3-phosphate. Second, the mitochondrial outer membrane enzyme glycerol-3-phosphate acyltransferase esterifies an acyl-group to the sn-1 position of sn-glycerol 3-phosphate to form 1-acyl-sn-glycerol 3-phosphate (lysophosphatidic acid or LPA). Third, the enzyme 1-acyl-sn-glycerol-3-phosphate acyltransferase converts LPA into phosphatidic acid (PA or 1,2-diacyl-sn-glycerol 3-phosphate) by esterifying an acyl-group to the sn-2 position of the glycerol backbone. PA is then transferred to the inner mitochondrial membrane to continue cardiolipin synthesis. Fourth, magnesium-dependent phosphatidate cytidylyltransferase catalyzes the conversion of PA into CDP-diacylglycerol. Fifth, CDP-diacylglycerol--glycerol-3-phosphate 3-phosphatidyltransferase synthesizes phosphatidylglycerophosphate (PGP). Sixth, phosphatidylglycerophosphatase and protein-tyrosine phosphatase dephosphorylates PGP to form phosphatidylglycerol (PG). Last, cardiolipin synthase catalyzes the synthesis of cardiolipin by transferring a phosphatidyl group from a second CDP-diacylglycerol to PG. It requires a divalent metal cation cofactor.

## References
PMID 16678169, PMID 21173190, PMID 22409430, PMID 18238778, PMID 16460752, PMID 24549054, PMID 7772607, PMID 14702039, PMID 17974005